One subsystem of AGORA2 Escherichia coli O157 H7 str FRIK966, a genome-scale metabolic model of Escherichia coli O157 H7 str FRIK966, version 2.01: 3 reactions and 1 gene.

reaction | equation | compartment | EC | gene rule | PMID
a-galactosidase (melibiose) | H2O + Melibiose -> D-Galactose + D-glucose | cytosol | 3.2.1.22 | MBRIEC_RS0106790 | -
a-galactosidase (stachyose) | H2O + Stachyose <-> D-Galactose + Raffinose | cytosol | 3.2.1.22 | MBRIEC_RS0106790 | -
Raffinose galactohydrolase | H2O + Raffinose -> D-Galactose + Sucrose | cytosol | 3.2.1.22 | MBRIEC_RS0106790 | -

Subsystem: Plant polysaccharide degradation